A KEGG organism pathway
Organism: Roseomonas marmotae (Prokaryotes > Bacteria > Alphaproteobacteria > Roseomonas)
Genes are placed on KEGG's reference pathway by orthology. The organism may not use every step.
Only part of this genome's gene assignments is listed here.

## Reaction sequence 1
(1) ADP => dADP. dADP + Thioredoxin disulfide + H2O <=> Thioredoxin + ADP (R02017, EC 1.17.4.1). Catalysed by ribonucleoside-diphosphate reductase alpha chain: IAI58_05435; ribonucleoside-diphosphate reductase beta chain: IAI58_05450.
(2) dADP <=> dATP. ATP + dADP <=> ADP + dATP (R01137, EC 2.7.4.6). Catalysed by nucleoside-diphosphate kinase: ndk (IAI58_01650).
(3) New starting compound: GDP => dGDP. dGDP + Thioredoxin disulfide + H2O <=> GDP + Thioredoxin (R02019, EC 1.17.4.1). Catalysed by ribonucleoside-diphosphate reductase alpha chain: IAI58_05435; ribonucleoside-diphosphate reductase beta chain: IAI58_05450.
(4) dGDP <=> dGTP. ATP + dGDP <=> ADP + dGTP (R01857, EC 2.7.4.6). Catalysed by nucleoside-diphosphate kinase: ndk.
(5) New starting compound: CDP => dCDP. dCDP + Thioredoxin disulfide + H2O <=> Thioredoxin + CDP (R02024, EC 1.17.4.1). Catalysed by ribonucleoside-diphosphate reductase alpha chain: IAI58_05435; ribonucleoside-diphosphate reductase beta chain: IAI58_05450.
(6) dCDP <=> dCTP. ATP + dCDP <=> ADP + dCTP (R02326, EC 2.7.4.6). Catalysed by nucleoside-diphosphate kinase: ndk.
(7) New starting compound: UDP <=> dUDP. dUDP + Thioredoxin disulfide + H2O <=> Thioredoxin + UDP (R02018, EC 1.17.4.1). Catalysed by ribonucleoside-diphosphate reductase alpha chain: IAI58_05435; ribonucleoside-diphosphate reductase beta chain: IAI58_05450.
(8) dUDP <=> dUTP. ATP + dUDP <=> ADP + dUTP (R02331, EC 2.7.4.6). Catalysed by nucleoside-diphosphate kinase: ndk.

## Reaction sequence 2
(1) UDP <=> dUDP. Reaction R02018 (IAI58_05435, IAI58_05450), as in step 7 of reaction sequence 1.
(2) dUDP <=> dUTP. Reaction R02331 (ndk), as in step 8 of reaction sequence 1.
(3) dUTP => dUMP. dUTP + H2O <=> dUMP + Diphosphate (R02100, EC 3.6.1.23). Catalysed by dUTP diphosphatase: dut (IAI58_01740).
(4) dUMP => dTMP. 5,10-Methylenetetrahydrofolate + dUMP + NADPH + H+ <=> Tetrahydrofolate + dTMP + NADP+ (R06613, EC 2.1.1.148). Catalysed by thymidylate synthase (FAD): IAI58_08865.
(5) dTMP => dTDP. ATP + dTMP <=> ADP + dTDP (R02094, EC 2.7.4.9). Catalysed by dTMP kinase: tmk (IAI58_11250).
(6) dTDP <=> dTTP. ATP + dTDP <=> ADP + dTTP (R02093, EC 2.7.4.6). Catalysed by nucleoside-diphosphate kinase: ndk.

## Reaction sequence 3
(1) IMP => Xanthosine 5'-phosphate. IMP + NAD+ + H2O <=> Xanthosine 5'-phosphate + NADH + H+ (R01130, EC 1.1.1.205). Catalysed by IMP dehydrogenase: guaB (IAI58_09045).
(2) Xanthosine 5'-phosphate => GMP. ATP + Xanthosine 5'-phosphate + Ammonia <=> AMP + Diphosphate + GMP (R01230, EC 6.3.5.2). Catalysed by GMP synthase (glutamine-hydrolysing): guaA (IAI58_06520). Alternatively: ATP + Xanthosine 5'-phosphate + L-Glutamine + H2O <=> AMP + Diphosphate + GMP + L-Glutamate (R01231, EC 6.3.5.2). Catalysed by GMP synthase (glutamine-hydrolysing): guaA.
(3) GMP <=> GDP. ATP + GMP <=> ADP + GDP (R00332, EC 2.7.4.8). Catalysed by guanylate kinase: gmk (IAI58_06900).
(4) GDP <=> GTP. ATP + GDP <=> ADP + GTP (R00330, EC 2.7.4.6). Catalysed by nucleoside-diphosphate kinase: ndk.

## Reaction sequence 4
(1) UMP <=> UDP. ATP + UMP <=> ADP + UDP (R00158, EC 2.7.4.22). Catalysed by uridylate kinase: IAI58_09850.
(2) UDP <=> UTP. ATP + UDP <=> ADP + UTP (R00156, EC 2.7.4.6). Catalysed by nucleoside-diphosphate kinase: ndk.
(3) UTP => CTP. ATP + UTP + Ammonia <=> ADP + Orthophosphate + CTP (R00571, EC 6.3.4.2). Catalysed by CTP synthase: IAI58_09990. Alternatively: ATP + UTP + L-Glutamine + H2O <=> ADP + Orthophosphate + CTP + L-Glutamate (R00573, EC 6.3.4.2). Catalysed by CTP synthase: IAI58_09990.
(4) CTP <=> CDP. ATP + CDP <=> ADP + CTP (R00570, EC 2.7.4.6). Catalysed by nucleoside-diphosphate kinase: ndk.

## Reaction sequence 5 (genes listed for only part of it)
(1) AMP => IMP. Reaction R00181.
(2) IMP => Inosine. IMP + H2O <=> Inosine + Orthophosphate (R01126, EC 3.1.3.5). Catalysed by 5'-nucleotidase / UDP-sugar diphosphatase: IAI58_04235.
(3) From the substrate of step 1: AMP => Adenosine. AMP + H2O <=> Adenosine + Orthophosphate (R00183, EC 3.1.3.5). Catalysed by 5'-nucleotidase / UDP-sugar diphosphatase: IAI58_04235.
(4) Adenosine => Inosine. Adenosine + H2O <=> Inosine + Ammonia (R01560, EC 3.5.4.4). Catalysed by adenosine deaminase: IAI58_01595; purine-nucleoside/S-methyl-5'-thioadenosine phosphorylase / adenosine deaminase: pgeF (IAI58_14435).
(5) Inosine <=> Hypoxanthine. Inosine + Orthophosphate <=> Hypoxanthine + alpha-D-Ribose 1-phosphate (R01863, EC 2.4.2.1). Catalysed by purine-nucleoside/S-methyl-5'-thioadenosine phosphorylase / adenosine deaminase: pgeF.
(6) Hypoxanthine => Xanthine. Hypoxanthine + NAD+ + H2O <=> Xanthine + NADH + H+ (R01768, EC 1.17.1.4). Catalysed by xanthine dehydrogenase YagR molybdenum-binding subunit: IAI58_18350, IAI58_19495; xanthine dehydrogenase YagS FAD-binding subunit: IAI58_18345, IAI58_19500; xanthine dehydrogenase small subunit: IAI58_05050; xanthine dehydrogenase YagT iron-sulfur-binding subunit: IAI58_18340, IAI58_19505.
(7) Xanthine => Urate. Xanthine + NAD+ + H2O <=> Urate + NADH + H+ (R02103, EC 1.17.1.4). Catalysed by xanthine dehydrogenase YagR molybdenum-binding subunit: IAI58_18350, IAI58_19495; xanthine dehydrogenase YagS FAD-binding subunit: IAI58_18345, IAI58_19500; xanthine dehydrogenase small subunit: IAI58_05050; xanthine dehydrogenase YagT iron-sulfur-binding subunit: IAI58_18340, IAI58_19505.

## Reaction sequence 6
(1) IMP => N6-(1,2-Dicarboxyethyl)-AMP. GTP + IMP + L-Aspartate <=> GDP + Orthophosphate + N6-(1,2-Dicarboxyethyl)-AMP (R01135, EC 6.3.4.4). Catalysed by adenylosuccinate synthase: IAI58_08640.
(2) N6-(1,2-Dicarboxyethyl)-AMP => AMP. N6-(1,2-Dicarboxyethyl)-AMP <=> Fumarate + AMP (R01083, EC 4.3.2.2). Catalysed by adenylosuccinate lyase: IAI58_14405.
(3) AMP <=> ADP. ATP + AMP <=> 2 ADP (R00127, EC 2.7.4.3). Catalysed by adenylate kinase: IAI58_04870.
(4) ADP <=> ATP. ATP + NDP <=> ADP + Nucleoside triphosphate (R00331, EC 2.7.4.6). Catalysed by nucleoside-diphosphate kinase: ndk.

## Reaction sequence 7
(1) GMP => Guanosine. GMP + H2O <=> Guanosine + Orthophosphate (R01227, EC 3.1.3.5). Catalysed by 5'-nucleotidase / UDP-sugar diphosphatase: IAI58_04235.
(2) Guanosine <=> Guanine. Guanosine + Orthophosphate <=> Guanine + alpha-D-Ribose 1-phosphate (R02147, EC 2.4.2.1). Catalysed by purine-nucleoside/S-methyl-5'-thioadenosine phosphorylase / adenosine deaminase: pgeF.
(3) Guanine => Xanthine. Guanine + H2O <=> Xanthine + Ammonia (R01676, EC 3.5.4.3). Catalysed by guanine deaminase: guaD (IAI58_14520).
(4) Xanthine => Urate. Reaction R02103 (IAI58_18350, IAI58_19495, IAI58_18345, IAI58_19500, IAI58_05050, IAI58_18340, IAI58_19505), as in step 7 of reaction sequence 5.

## Further reactions
Adenine <=> AMP. AMP + Diphosphate <=> Adenine + 5-Phospho-alpha-D-ribose 1-diphosphate (R00190, EC 2.4.2.7). Catalysed by adenine phosphoribosyltransferase: IAI58_05505.
Adenine => Hypoxanthine. Adenine + H2O <=> Hypoxanthine + Ammonia (R01244, EC 3.5.4.2). Catalysed by adenine deaminase: IAI58_03210.
dGTP => Deoxyguanosine. dGTP + H2O <=> Deoxyguanosine + Triphosphate (R01856, EC 3.1.5.1). Catalysed by dGTPase: dgt (IAI58_07145), IAI58_11090.
dGMP => Deoxyguanosine. dGMP + H2O <=> Deoxyguanosine + Orthophosphate (R01968, EC 3.1.3.5). Catalysed by 5'-nucleotidase / UDP-sugar diphosphatase: IAI58_04235.
Guanine => GMP. GMP + Diphosphate <=> Guanine + 5-Phospho-alpha-D-ribose 1-diphosphate (R01229, EC 2.4.2.22). Catalysed by xanthine phosphoribosyltransferase: gpt (IAI58_09465).
dGMP <=> dGDP. ATP + dGMP <=> ADP + dGDP (R02090, EC 2.7.4.8). Catalysed by guanylate kinase: gmk.
Uracil => UMP. UMP + Diphosphate <=> Uracil + 5-Phospho-alpha-D-ribose 1-diphosphate (R00966, EC 2.4.2.9). Catalysed by uracil phosphoribosyltransferase: upp (IAI58_21160).
UMP => Uridine. UMP + H2O <=> Uridine + Orthophosphate (R00963, EC 3.1.3.5). Catalysed by 5'-nucleotidase / UDP-sugar diphosphatase: IAI58_04235.
CMP => Cytidine. CMP + H2O <=> Cytidine + Orthophosphate (R00511, EC 3.1.3.5). Catalysed by 5'-nucleotidase / UDP-sugar diphosphatase: IAI58_04235.
CMP <=> CDP. ATP + CMP <=> ADP + CDP (R00512, EC 2.7.4.25). Catalysed by CMP/dCMP kinase: IAI58_02800.
dCMP => dUMP. dCMP + H2O <=> dUMP + Ammonia (R01663, EC 3.5.4.12). Catalysed by dCMP deaminase: IAI58_07560.
dUMP => dUDP. ATP + dUMP <=> ADP + dUDP (R02098, EC 2.7.4.9). Catalysed by dTMP kinase: tmk.
dUMP => Deoxyuridine. dUMP + H2O <=> Deoxyuridine + Orthophosphate (R02102, EC 3.1.3.5). Catalysed by 5'-nucleotidase / UDP-sugar diphosphatase: IAI58_04235.
dCMP => Deoxycytidine. dCMP + H2O <=> Deoxycytidine + Orthophosphate (R01664, EC 3.1.3.5). Catalysed by 5'-nucleotidase / UDP-sugar diphosphatase: IAI58_04235.
dCMP <=> dCDP. ATP + dCMP <=> ADP + dCDP (R01665, EC 2.7.4.25). Catalysed by CMP/dCMP kinase: IAI58_02800.
dCTP => dUTP. dCTP + H2O <=> dUTP + Ammonia (R02325, EC 3.5.4.13). Catalysed by dCTP deaminase: IAI58_07785.
dTMP => Thymidine. dTMP + H2O <=> Thymidine + Orthophosphate (R01569, EC 3.1.3.5). Catalysed by 5'-nucleotidase / UDP-sugar diphosphatase: IAI58_04235.
dTTP => dTMP. dTTP + H2O <=> dTMP + Diphosphate (R11323, EC 3.6.1.9, 3.6.1.-). Catalysed by nucleoside triphosphate diphosphatase: mazG (IAI58_11225); nucleoside triphosphate pyrophosphatase: IAI58_02910, maf (IAI58_07760).
Adenosine <=> Adenine. Adenosine + Orthophosphate <=> Adenine + alpha-D-Ribose 1-phosphate (R01561, EC 2.4.2.1). Catalysed by purine-nucleoside/S-methyl-5'-thioadenosine phosphorylase / adenosine deaminase: pgeF.
Xanthine => Xanthosine 5'-phosphate. Xanthosine 5'-phosphate + Diphosphate <=> Xanthine + 5-Phospho-alpha-D-ribose 1-diphosphate (R02142, EC 2.4.2.22). Catalysed by xanthine phosphoribosyltransferase: gpt.
Xanthosine 5'-phosphate => Xanthosine. Xanthosine 5'-phosphate + H2O <=> Xanthosine + Orthophosphate (R02719, EC 3.1.3.5). Catalysed by 5'-nucleotidase / UDP-sugar diphosphatase: IAI58_04235.
ATP => AMP. ATP + H2O <=> AMP + Diphosphate (R00087, EC 3.6.1.9). Catalysed by nucleoside triphosphate diphosphatase: mazG.
GTP => GMP. GTP + H2O <=> GMP + Diphosphate (R00426, EC 3.6.1.9). Catalysed by nucleoside triphosphate diphosphatase: mazG.
UTP => UMP. UTP + H2O <=> UMP + Diphosphate (R00662, EC 3.6.1.9, 3.6.1.-). Catalysed by nucleoside triphosphate diphosphatase: mazG; nucleoside triphosphate pyrophosphatase: IAI58_02910, maf.
CTP => CMP. CTP + H2O <=> CMP + Diphosphate (R00515, EC 3.6.1.9, 3.6.1.-). Catalysed by nucleoside triphosphate diphosphatase: mazG; nucleoside triphosphate pyrophosphatase: IAI58_02910, maf.
XTP => Xanthosine 5'-phosphate. XTP + H2O <=> Xanthosine 5'-phosphate + Diphosphate (R02720, EC 3.6.1.66). Catalysed by XTP/dITP diphosphohydrolase: rdgB (IAI58_02215).
dIDP <=> dITP. ATP + dIDP <=> ADP + dITP (R03530, EC 2.7.4.6). Catalysed by nucleoside-diphosphate kinase: ndk.
dITP => 2'-Deoxyinosine 5'-phosphate. dITP + H2O <=> 2'-Deoxyinosine 5'-phosphate + Diphosphate (R03531, EC 3.6.1.66). Catalysed by XTP/dITP diphosphohydrolase: rdgB.
2'-Deoxyinosine 5'-phosphate => Deoxyinosine. 2'-Deoxyinosine 5'-phosphate + H2O <=> Deoxyinosine + Orthophosphate (R12958, EC 3.1.3.5). Catalysed by 5'-nucleotidase / UDP-sugar diphosphatase: IAI58_04235.
IDP <=> ITP. ATP + IDP <=> ADP + ITP (R00722, EC 2.7.4.6). Catalysed by nucleoside-diphosphate kinase: ndk.
dAMP <=> dADP. ATP + dAMP <=> ADP + dADP (R01547, EC 2.7.4.3). Catalysed by adenylate kinase: IAI58_04870.
dAMP => Deoxyadenosine. dAMP + H2O <=> Deoxyadenosine + Orthophosphate (R02088, EC 3.1.3.5). Catalysed by 5'-nucleotidase / UDP-sugar diphosphatase: IAI58_04235.
Deoxyadenosine => Deoxyinosine. Deoxyadenosine + H2O <=> Deoxyinosine + Ammonia (R02556, EC 3.5.4.4). Catalysed by adenosine deaminase: IAI58_01595.

The pathway described above: Nucleotide metabolism - Roseomonas marmotae
KEGG pathway rmt01232
Class: Pathway map

## Modules complete in this genome
Adenine ribonucleotide biosynthesis, IMP => ADP,ATP (M00049)
Guanine ribonucleotide biosynthesis, IMP => GDP,GTP (M00050)
Pyrimidine ribonucleotide biosynthesis, UMP => UDP/UTP,CDP/CTP (M00052)
Deoxyribonucleotide biosynthesis, ADP/GDP/CDP/UDP => dATP/dGTP/dCTP/dUTP (M00053)
Pyrimidine deoxyribonucleotide biosynthesis, UDP => dTTP (M00938)
Guanine ribonucleotide degradation, GMP => Urate (M00959)
Adenine ribonucleotide degradation, AMP => Urate (M00958)
